Folate biosynthesis in Phocaeicola coprocola DSM 17136
Subsystem of 470145.6 (emmamglass/ProbioticsAndWomensHealth), a genome-scale metabolic model of Phocaeicola coprocola DSM 17136. It holds 16 reactions and 15 genes.
The model file names no subsystems; reactions are grouped by the subsystem or pathway that their identifiers have in BiGG, VMH, KEGG or MetaCyc, so a group may be only a fragment of its pathway.
Identifiers like aho:Ahos_1276 are KEGG genes, often of other species, which seem to stand in for this genome's matching genes.

reaction | equation | compartment | EC | gene rule | PMID
rxn24829_c: Molybdenum Cofactor Biosynthesis Protein 1 | H2O + GTP -> 8-amino-2,12,12-trihydroxy-4,4a,5a,6,9,10,11,11a,12,12a-decahydro-[1,3,2]dioxaphosphinino[4',5':5,6]pyrano[3,2-g]pteridine 2-oxide + PPi + H+ | cytosol | 4.1.99.18 | aho:Ahos_1276 | -
rxn16824_c: 7-carboxy-7-carbaguanine:ammonia ligase (ADP-forming) | 2-amino-4-oxo-4,7-dihydro-3H-pyrrolo[2,3-d]pyrimidine-5-carboxylate + ATP + NH3 -> 7-Cyano-7-deazaguanine + H2O + ADP + Phosphate + H+ | cytosol | 6.3.4.20 | bsa:Bacsa_1422 | -
rxn20499_c: Aminodeoxychorismate Synthase | L-Glutamine + Chorismate <-> ADC + L-Glutamate | cytosol | 2.6.1.85 | pdi:BDI_1174 | -
rxn19488_c: 7,8-dihydrofolate synthetase | Dihydropteroate + ATP + L-Glutamate -> ADP + Phosphate + H+ + Dihydrofolate | cytosol | 6.3.2.12, 6.3.2.17 | bsa:Bacsa_0917 | -
rxn19071_c: Aminodeoxychorismate Lyase | ADC -> ABEE + Pyruvate + H+ | cytosol | 4.1.3.38 | bfs:BF9343_2251 | -
rxn30380_c: (2-amino-4-hydroxy-7,8-dihydropteridin-6-yl)methyl-diphosphate:4-aminobenzoate 2-amino-4-hydroxydihydropteridine-6-methenyltransferase | ABEE + 2-Amino-4-hydroxy-6-hydroxymethyl-7-8-dihydropteridinediphosphate -> PPi + Dihydropteroate | cytosol | 2.5.1.15 | bvu:BVU_0517 | -
rxn30369_c: 2-Amino-4-hydroxy-6-hydroxymethyl-7,8-dihydropteridine:4- | ABEE + 6-hydroxymethyl dihydropterin <-> H2O + Dihydropteroate | cytosol | 2.5.1.15 | bvu:BVU_0517 | -
rxn00302_c: Gtp 8,9-Hydrolase | H2O + GTP -> Formamidopyrimidine nucleoside triphosphate + H+ | cytosol | 3.5.4.16 | hmr:Hipma_1247 or bsa:Bacsa_2492 | -
rxn03419_c: Formamidopyrimidine Nucleoside Triphosphate Amidohydrolase | H2O + Formamidopyrimidine nucleoside triphosphate <-> 2,5-Diaminopyrimidine nucleoside triphosphate + Formate + H+ | cytosol | 3.5.4.16 | hmr:Hipma_1247 or bsa:Bacsa_2492 | -
rxn03421_c: 2,5-Diaminopyrimidine Nucleoside Triphosphate Mutase | 2,5-Diaminopyrimidine nucleoside triphosphate <-> 2,5-Diamino-6-(5'-triphosphoryl-3',4'-trihydroxy-2'-oxopentyl)- amino-4-oxopyrimidine | cytosol | 3.5.4.16 | hmr:Hipma_1247 or bsa:Bacsa_2492 | -
rxn03174_c: 2-Amino-4-Hydroxy-6-(Erythro-1,2,3-Trihydroxypropyl) Dihydropteridine Triphosphate Hydrolase | 2,5-Diamino-6-(5'-triphosphoryl-3',4'-trihydroxy-2'-oxopentyl)- amino-4-oxopyrimidine -> H2O + 7,8-Dihydroneopterin 3'-triphosphate | cytosol | 3.5.4.16 | hmr:Hipma_1247 or bsa:Bacsa_2492 | -
rxn03167_c: 2-Amino-4-Hydroxy-6-(Erythro-1,2,3-Trihydroxypropyl) Dihydropteridine Triphosphate Phosphohydrolase (Alkaline Optimum) | 7,8-Dihydroneopterin 3'-triphosphate + 3 H2O -> 3 Phosphate + 2 H+ + Dihydroneopterin | cytosol | 3.1.3.1 | llm:llmg_1854 or bvu:BVU_1493 | -
rxn30368_c: Dihydroneopterin Aldolase | Dihydroneopterin <-> Glycolaldehyde + 6-hydroxymethyl dihydropterin | cytosol | 4.1.2.25 | bsa:Bacsa_0106 | -
rxn30396_c: 2-amino-4-hydroxy-6-hydroxymethyldihydropteridine diphosphokinase | 6-hydroxymethyl dihydropterin + ATP <-> 2-Amino-4-hydroxy-6-hydroxymethyl-7-8-dihydropteridinediphosphate + AMP + 2 H+ | cytosol | 2.7.6.3 | bcae:A4V03_18440 or glj:GKIL_3835 or bsa:Bacsa_0622 | -
rxn02986_c: 2-Amino-4-Hydroxy-6-(Erythro-1,2,3-Trihydroxypropyl) Dihydropteridine Triphosphate Lyase | 7,8-Dihydroneopterin 3'-triphosphate <-> 6-Pyruvoyltetrahydropterin + Triphosphate | cytosol | 4.2.3.12 | bfg:BF638R_3426 | -
rxn16806_c: 7,8-Dihydroneopterin 3'-Triphosphate Acetaldehyde-Lyase (6-Carboxy-5,6,7,8-Tetrahydropterin And Triphosphate-Forming) | H2O + 7,8-Dihydroneopterin 3'-triphosphate <-> 2-amino-4-oxo-3,4,5,6,7,8-hexahydropteridine-6-carboxylate + H+ + Acetaldehyde + Triphosphate | cytosol | 4.1.2.50 | bfg:BF638R_3426 | -